model_modified (SysBioChalmers/EnzymeConstrained_humanModels): Glycerophospholipid metabolism
Organism: Homo sapiens
92 reactions and 73 genes.

1. HMR_0448, EC 2.7.1.30
   ATP + glycerol => ADP + H+ + sn-glycerol-3-phosphate  (mitochondria)
   Genes: GK5 or GK
   Evidence: PMID 6316940

2. HMR_0579, EC 2.3.1.15
   acyl-CoA-CL pool + sn-glycerol-3-phosphate => 1-acylglycerol-3P-CL pool + CoA  (mitochondria)
   Genes: GPAM or GPAT4
   Evidence: PMID 12573444, 17170135, 17389595

3. HMR_0580, EC 2.3.1.51
   1-acylglycerol-3P-CL pool + acyl-CoA-CL pool => CoA + phosphatidate-CL pool  (mitochondria)
   Genes: ABHD5 or AGPAT4 or MBOAT2 or AGPAT5 or AGPAT3 or AGPAT2 or LCLAT1 or AGPAT1
   Evidence: PMID 16620771

4. HMR_0581, EC 2.7.7.41
   CTP + H+ + phosphatidate-CL pool => CDP-diacylglycerol-CL pool + PPi  (mitochondria)
   Genes: CDS2
   Evidence: PMID 1330695, 9115637

5. CDP-Diacylglycerol-Glycerol-3-Phosphate 3-Phosphatidyltransferase, EC 2.7.8.5
   CDP-diacylglycerol-CL pool + sn-glycerol-3-phosphate => CMP + PGP-CL pool  (mitochondria)
   Genes: PGS1
   Evidence: PMID 10799718, 12531542, 566612

6. HMR_0584, EC 3.1.3.27
   H2O + PGP-CL pool => PG-CL pool + Pi  (mitochondria)
   Evidence: PMID 10799718, 12531542, 566612

7. CDP-Diacylglycerol:Phosphatidylglycerol 3-Phosphatidyltransferase, EC 2.7.8.-
   CDP-diacylglycerol-CL pool + PG-CL pool => CL pool + CMP  (mitochondria)
   Genes: CRLS1
   Evidence: PMID 10799718, 12531542, 1550861, 566612, 7833797

8. HMR_0450, EC 2.7.1.30
   ATP + glycerol => ADP + H+ + sn-glycerol-3-phosphate  (cytosol)
   Genes: GK5 or GK
   Evidence: PMID 15845384, 6316940

9. HMR_0483, EC 1.1.5.3
   sn-glycerol-3-phosphate [cytosol] + ubiquinone [mitochondria] => DHAP [cytosol] + ubiquinol [mitochondria]
   Genes: GPD2
   Evidence: PMID 11955283, 2115809, 2923620, 3338458, 340460, 8401296, 8549872, 8579375, 9171333, 9244403, 9559543

10. HMR_0479, EC 1.1.1.8
   DHAP + H+ + NADH => NAD+ + sn-glycerol-3-phosphate  (cytosol)
   Genes: GPD1L
   Evidence: PMID 17045662, 7772607

11. HMR_0482, EC 1.1.5.3
   FAD + sn-glycerol-3-phosphate => DHAP + FADH2  (cytosol)
   Genes: GPD2

12. Phosphatidyl-CMP: Glycerophosphate Phosphatidyltransferase, EC 2.7.8.11
   CDP-diacylglycerol-LD-PI pool + sn-glycerol-3-phosphate => CMP + H+ + PGP-CL pool  (cytosol)
   Genes: PGS1
   Evidence: PMID 10799718

13. Phosphatidylglycerol Phosphate Phosphatase (Homo Sapiens), EC 3.1.3.27
   H2O + PGP-CL pool => Pi + PG-CL pool  (cytosol)
   Genes: PTPMT1
   Evidence: PMID 10799718

14. Cardiolipin Synthase (Homo Sapiens), EC 2.3.1.21
   CDP-diacylglycerol-LD-PI pool + PG-CL pool => CL pool + CMP + H+  (cytosol)
   Genes: CRLS1
   Evidence: PMID 10799718

15. HMR_0481, EC 1.1.1.8
   DHAP + H+ + NADH => NAD+ + sn-glycerol-3-phosphate  (peroxisome)
   Genes: GPD1L
   Evidence: PMID 17045662, 7772607

16. HMR_0589, EC 2.3.1.51
   1-acylglycerol-3P-LD-PC pool + acyl-CoA-LD-PC pool => CoA + phosphatidate-LD-PC pool  (cytosol)
   Genes: ABHD5 or AGPAT4 or MBOAT2 or AGPAT5 or AGPAT3 or AGPAT2 or LCLAT1 or AGPAT1
   Evidence: PMID 16620771

17. Phosphatidate Phosphatase, EC 3.1.3.4
   H2O + phosphatidate-LD-PC pool => 1,2-diacylglycerol-LD-PC pool + Pi  (cytosol)
   Genes: PLPP1 or LPIN2 or PLPPR2 or PLPPR3 or LPIN3 or LPIN1 or PLPP2 or PLPP5 or PLPP3 or PLPP4
   Evidence: PMID 8403799, 9370313

18. Diacylglycerol Cholinephosphotransferase, EC 2.7.8.2
   1,2-diacylglycerol-LD-PC pool + CDP-choline + H+ => CMP + PC-LD pool  (cytosol)
   Genes: CHPT1 or CEPT1
   Evidence: PMID 3029085, 6295501

19. HMR_0623, EC 2.7.8.29
   PC-LD pool + serine => choline + PS-LD pool  (cytosol)
   Genes: PTDSS1
   Evidence: PMID 10718344, 10600531

20. HMR_0636, EC 2.7.1.32
   ATP + choline => ADP + H+ + phosphocholine  (cytosol)
   Genes: CHKB or CHKA
   Evidence: PMID 11964179, 1618328, 199433, 9370318

21. HMR_0638, EC 2.7.7.15
   CTP + H+ + phosphocholine => CDP-choline + PPi  (cytosol)
   Genes: PCYT1A
   Evidence: PMID 10480912, 2557076, 8385107, 9593753

22. HMR_0468, EC 2.7.8.2
   1,2-diacylglycerol-bile-PC pool + CDP-choline + H+ => bile-PC pool + CMP  (cytosol)
   Genes: CHPT1 or CEPT1
   Evidence: PMID 3029085, 6295501

23. HMR_0627, EC 4.1.1.65
   H+ + PS-LD pool => CO2 + PE-LD pool  (cytosol)
   Genes: PISD

24. HMR_0622, EC 2.7.8.29
   PE-LD pool + serine => ethanolamine + PS-LD pool  (cytosol)
   Genes: PTDSS2
   Evidence: PMID 15052332

25. HMR_0648, EC 2.7.1.82
   ATP + ethanolamine => ADP + ethanolamine-phosphate + H+  (cytosol)
   Genes: CHKB or CHKA or ETNK1 or ETNK2
   Evidence: PMID 216713, 9370318

26. HMR_0651, EC 2.7.7.14
   CTP + ethanolamine-phosphate + H+ => CDP-ethanolamine + PPi  (cytosol)
   Genes: PCYT2
   Evidence: PMID 8385107

27. Ethanolaminephosphotransferase, EC 2.7.8.1
   1,2-diacylglycerol-LD-PE pool + CDP-ethanolamine => CMP + PE-LD pool  (cytosol)
   Genes: CEPT1 or SELENOI
   Evidence: PMID 17132865

28. Phospholipase D, EC 3.1.4.4
   H2O + PE-LD pool => ethanolamine + phosphatidate-LD-PE pool  (cytosol)
   Genes: PLD1 or PLD3 or PLD2
   Evidence: PMID 1869526

29. Phosphatidate Phosphatase, EC 3.1.3.4
   H2O + phosphatidate-LD-PE pool => 1,2-diacylglycerol-LD-PE pool + Pi  (cytosol)
   Genes: PLPP1 or LPIN2 or PLPPR2 or PLPPR3 or LPIN3 or LPIN1 or PLPP2 or PLPP5 or PLPP3 or PLPP4
   Evidence: PMID 8403799, 9370313

30. HMR_0643, EC 3.1.1.4
   H2O + PE-LD pool => 1-acyl-PE pool + fatty acid-LD-PE pool  (cytosol)
   Genes: PLA2G4C or PLA2G12A or JMJD7-PLA2G4B or PLAAT3 or PLA2G6 or PLA2G4B

31. HMR_0644, EC 2.3.1.23
   1-acyl-PE pool + acyl-CoA-LD-PE pool => CoA + PE-LD pool  (cytosol)
   Genes: LPCAT2 or LPCAT3 or LPCAT1 or LPCAT4

32. S-Adenosyl-L-Methionine:Phosphatidylethanolamine N-Methyltransferase, EC 2.1.1.17
   PE-LD pool + SAM => PE-NME-LD pool + SAH  (cytosol)
   Genes: PEMT

33. S-Adenosyl-L-Methionine:Phosphatidyl-N-Methylethanolamine N-Methyltransferase, EC 2.1.1.17
   PE-NME-LD pool + SAM => H+ + PPE-NME2-LD pool + SAH  (cytosol)
   Genes: PEMT
   Evidence: PMID 12431977

34. S-Adenosyl-L-Methionine:Phosphatidyl-N-Dimethylethanolamine N-Methyltransferase, EC 2.1.1.17
   H+ + PPE-NME2-LD pool + SAM => PC-LD pool + SAH  (cytosol)
   Genes: PEMT
   Evidence: PMID 12431977

35. Phospholipase D, EC 3.1.4.4
   H2O + PC-LD pool => choline + phosphatidate-LD-PC pool  (cytosol)
   Genes: PLD1 or PLD3 or PLD2 or PLD6
   Evidence: PMID 10425394, 10818442, 1869526

36. HMR_0630, EC 3.1.1.4
   H2O + PC-LD pool => 2-lysolecithin pool + fatty acid-LD-PC pool  (cytosol)
   Genes: PLA2G4C or PLA2G12A or JMJD7-PLA2G4B or PLAAT3 or PLA2G6 or PLA2G4B
   Evidence: PMID 11275266, 14744027, 7356635

37. HMR_0632, EC 2.3.1.23
   2-lysolecithin pool + acyl-CoA-LD-PC pool => CoA + PC-LD pool  (cytosol)
   Genes: LPCAT2 or LPCAT3 or LPCAT1 or LPCAT4

38. Phosphatidylcholine:Sterol O-Acyltransferase, EC 2.3.1.43
   cholesterol + PC-LD pool => 2-lysolecithin pool + cholesterol-ester pool  (cytosol)
   Genes: LCAT
   Evidence: PMID 4335615, 4340992, 9829992

39. HMR_0633, EC 3.1.1.5
   2-lysolecithin pool + H2O => fatty acid-LD-PC pool + sn-glycerol-3-PC  (cytosol)
   Genes: LYPLA2 or PNPLA6 or PLA2G15 or LYPLA1 or PNPLA8 or CLCF1

40. HMR_0635, EC 3.1.4.2
   H2O + sn-glycerol-3-PC => choline + H+ + sn-glycerol-3-phosphate  (cytosol)
   Genes: GPCPD1

41. Glycerophosphocholine Phosphodiesterase, EC 3.1.4.2
   H2O + sn-glycerol-3-PC => choline + H+ + Glycerol 2-Phosphate  (cytosol)
   Genes: GPCPD1
   Evidence: PMID 182119, 3829393

42. HMR_0645, EC 3.1.1.5
   1-acyl-PE pool + H+ + H2O => fatty acid-LD-PE pool + sn-glycerol-3-PE  (cytosol)
   Genes: LYPLA2 or PNPLA6 or PLA2G15 or LYPLA1 or PNPLA8 or CLCF1

43. HMR_0646, EC 3.1.4.2
   H2O + sn-glycerol-3-PE => ethanolamine + H+ + sn-glycerol-3-phosphate  (cytosol)
   Genes: GPCPD1

44. HMR_0615, EC 2.7.8.1
   1,2-diacylglycerol-LD-PS pool + CDP-ethanolamine => CMP + H+ + PE-PS-LD pool  (cytosol)
   Genes: CEPT1 or SELENOI
   Evidence: PMID 17132865

45. HMR_0616, EC 4.1.1.65
   CO2 + PE-PS-LD pool => PS-LD pool  (cytosol)
   Genes: PISD
   Evidence: PMID 15052332, 6859873, 9211308

46. HMR_0660, EC 3.1.4.4
   H2O + PS-LD pool => phosphatidate-LD-PS pool + serine  (cytosol)
   Genes: PLD1 or PLD3 or PLD2
   Evidence: PMID 11182251

47. HMR_0599, EC 3.1.3.4
   H2O + phosphatidate-LD-PS pool => 1,2-diacylglycerol-LD-PS pool + Pi  (cytosol)
   Genes: PLPP1 or LPIN2 or PLPPR2 or PLPPR3 or LPIN3 or LPIN1 or PLPP2 or PLPP5 or PLPP3 or PLPP4
   Evidence: PMID 8403799, 9370313

48. HMR_0590, EC 2.3.1.51
   1-acylglycerol-3P-LD-PE pool + acyl-CoA-LD-PE pool => CoA + phosphatidate-LD-PE pool  (cytosol)
   Genes: ABHD5 or AGPAT4 or MBOAT2 or AGPAT5 or AGPAT3 or AGPAT2 or LCLAT1 or AGPAT1
   Evidence: PMID 16620771

49. HMR_0591, EC 2.3.1.51
   1-acylglycerol-3P-LD-PS pool + acyl-CoA-LD-PS pool => CoA + phosphatidate-LD-PS pool  (cytosol)
   Genes: ABHD5 or AGPAT4 or MBOAT2 or AGPAT5 or AGPAT3 or AGPAT2 or LCLAT1 or AGPAT1
   Evidence: PMID 16620771

50. HMR_0592, EC 2.3.1.51
   1-acylglycerol-3P-LD-PI pool + acyl-CoA-LD-PI pool => CoA + phosphatidate-LD-PI pool  (cytosol)
   Genes: ABHD5 or AGPAT4 or MBOAT2 or AGPAT5 or AGPAT3 or AGPAT2 or LCLAT1 or AGPAT1
   Evidence: PMID 16620771

51. HMR_0600, EC 3.1.3.4
   H2O + phosphatidate-LD-PI pool => 1,2-diacylglycerol-LD-PI pool + Pi  (cytosol)
   Genes: PLPP1 or LPIN2 or PLPPR2 or PLPPR3 or LPIN3 or LPIN1 or PLPP2 or PLPP5 or PLPP3 or PLPP4
   Evidence: PMID 8403799, 9370313

52. HMR_0607, EC 2.7.7.41
   CDP-diacylglycerol-LD-PI pool + PPi <=> CTP + phosphatidate-LD-PI pool  (cytosol)
   Genes: CDS2
   Evidence: PMID 1330695, 9370329

53. 1-Acylglycerol-3-Phosphate O-Acyltransferase, EC 2.3.1.51
   1-acylglycerol-3P-LD-SM pool + acyl-CoA-LD-SM pool => CoA + phosphatidate-LD-SM pool  (cytosol)
   Genes: ABHD5 or AGPAT4 or MBOAT2 or AGPAT5 or AGPAT3 or AGPAT2 or LCLAT1 or AGPAT1
   Evidence: PMID 16620771

54. Phosphatidate Phosphatase, EC 3.1.3.4
   H2O + phosphatidate-LD-SM pool => 1,2-diacylglycerol-LD-SM pool + Pi  (cytosol)
   Genes: PLPP1 or LPIN2 or PLPPR2 or PLPPR3 or LPIN3 or LPIN1 or PLPP2 or PLPP5 or PLPP3 or PLPP4
   Evidence: PMID 8403799, 9370313

55. HMR_0594, EC 2.3.1.51
   1-acylglycerol-3P-bile-PC pool + acyl-CoA-bile-PC pool => CoA + phosphatidate-bile-PC pool  (cytosol)
   Genes: ABHD5 or AGPAT4 or MBOAT2 or AGPAT5 or AGPAT3 or AGPAT2 or LCLAT1 or AGPAT1
   Evidence: PMID 16620771

56. HMR_0602, EC 3.1.3.4
   H2O + phosphatidate-bile-PC pool => 1,2-diacylglycerol-bile-PC pool + Pi  (cytosol)
   Genes: PLPP1 or LPIN2 or PLPPR2 or PLPPR3 or LPIN3 or LPIN1 or PLPP2 or PLPP5 or PLPP3 or PLPP4
   Evidence: PMID 15258914, 17463059

57. HMR_0610, EC 2.7.8.11
   CDP-diacylglycerol-LD-PI pool + inositol => CMP + H+ + PI pool  (cytosol)
   Genes: CDIPT
   Evidence: PMID 9370331

58. Formation of 1-Palmitoylglycerophosphoinositol by Phospholipase A2, EC 3.1.1.4
   H2O + PI pool => H+ + R Total 2 Position + 1-Palmitoylglycerophosphoinositol  (cytosol)
   Genes: PLA2G12A or PLA2G6 or PLA2G4B
   Evidence: PMID 1464738

59. Formation of 1-Arachidonoylglycerophosphoinositol by Phospholipase A2, EC 3.1.1.4
   H2O + PI pool => H+ + R Total 2 Position + 1-Arachidonoylglycerophosphoinositol  (cytosol)
   Genes: PLA2G12A or PLA2G6 or PLA2G4B
   Evidence: PMID 1464738

60. HMR_0613, EC 2.7.8.11
   CDP-diacylglycerol-LD-PI pool + inositol => CMP + H+ + PI pool  (endoplasmic reticulum)
   Genes: CDIPT
   Evidence: PMID 9370331

61. HMR_7591, EC 1.1.1.2
   1-acylglycerol-3P-LD-TG1 pool + NADP+ <=> acylglycerone-phosphate + H+ + NADPH  (cytosol)
   Genes: AKR1A1
   Evidence: PMID 7669785

62. HMR_7594, EC 2.5.1.26
   acylglycerone-phosphate + hexadecanol => alkyl-glycerone-3-phosphate + palmitate  (peroxisome)
   Genes: AGPS

63. HMR_7597
   alkyl-glycerone-3-phosphate + fatty acid-LD-TG2 pool => 2-acyl-1-alkyl-sn-glycero-3-phosphate + H2O  (cytosol)

64. HMR_7601, EC 1.14.99.19
   1-alkyl-2-acylglycerophosphoethanolamine + H+ + NADPH + O2 => 2 H2O + NADP+ + O-1-alk-1-enyl-2-acyl-sn-glycero-3-phosphoethanolamine  (cytosol)

65. ATP:Glycerone Phosphotransferase, EC 2.7.1.29
   ATP + glycerone => ADP + DHAP + H+  (extracellular)
   Genes: TKFC

66. HMR_8421, EC 3.1.1.7, 3.1.1.8
   acetylcholine + H2O => acetate + choline + H+  (extracellular)
   Genes: ACHE

67. HMR_8523, EC 3.1.4.4
   H2O + PC-LD pool => choline + phosphatidate-LD-PC pool  (Golgi apparatus)
   Genes: PLD1 or PLD3 or PLD2

68. Diacylglycerol Phosphate Kinase (Homo Sapiens), EC 2.7.1.107
   1,2-diacylglycerol-LD-TAG pool + ATP <=> ADP + H+ + phosphatidate-LD-TAG pool  (nucleus)
   Genes: DGKZ

69. Phosphatidylethanolamine N-Methyltransferase, EC 2.1.1.17
   PE-LD pool + 3 SAM => 3 H+ + PC-LD pool + 3 SAH  (endoplasmic reticulum)
   Genes: PEMT
   Evidence: PMID 9989271

70. HMR_8525, EC 3.1.4.4
   H2O + PC-LD pool => choline + phosphatidate-LD-PC pool  (endoplasmic reticulum)
   Genes: PLD1 or PLD3 or PLD2

71. Phosphatidylserine Decarboxylase, EC 4.1.1.65
   H+ + PS-LD pool => CO2 + PE-LD pool  (mitochondria)
   Genes: PISD
   Evidence: PMID 15052331, 9370338

72. Phosphatidylethanolamine N-Methyltransferase, EC 2.1.1.17
   PE-LD pool + 3 SAM => 3 H+ + 3 SAH + PC-LD pool  (mitochondria)
   Genes: PEMT
   Evidence: PMID 9989271

73. Choline Phosphatase, EC 3.1.4.4
   H2O + PC-LD pool => choline + H+ + phosphatidate-LD-TAG pool  (mitochondria)
   Genes: PLD1
   Evidence: PMID 11481335, 8530346

74. Alcohol Dehydrogenase (NADP+), EC 1.1.1.2
   alkyl-glycerone-3-phosphate + H+ + NADPH => NADP+ + 1-Alkyl-Sn-Glycerol 3-Phosphate  (cytosol)
   Genes: AKR1A1
   Evidence: PMID 3615425

75. Formation of O-Arachidonoyl Ethanolamine, EC 3.1.2.2
   H2O + 1-Arachidonoyl-Sn-Glycero-3-Phosphoethanolamine => H+ + phosphatidate-LD-TAG pool + O-Arachidonoyl Ethanolamine  (extracellular)
   Genes: PLD1 or PLD2
   Evidence: PMID 19126434

76. Formation of C12:0-Ethanolamide
   H2O + 1-Didecanoylglycerophosphoethanolamine (C12:0 Pe) => phosphatidate-LD-TAG pool + C12:0-Ethanolamide, Didecanoyl Ethanolamide  (extracellular)
   Genes: PLD1 or PLD2
   Evidence: PMID 19126434

77. Formation of Dihomo-Gamma-Linolenoyl Ethanolamide
   H2O + 1-Dihomo-Linolenoylglycerophosphoethanolamine (20:3, Delta 8, 11, 14) => phosphatidate-LD-TAG pool + Dihomo-Gamma-Linolenoyl Ethanolamide  (extracellular)
   Genes: PLD1 or PLD2
   Evidence: PMID 19126434

78. Formation of Docosahexaenoyl Ethanolamide
   H2O + 1-Docosahexenoylglyceroethanolamine (Delta 4, 7, 10, 13, 16, 19), Lpe (22:6) => phosphatidate-LD-TAG pool + Docosahexaenoyl Ethanolamide  (extracellular)
   Genes: PLD1 or PLD2
   Evidence: PMID 19126434

79. Formation of Docosatetraenoyl Ethanolamide (22:4, Delta 7, 10, 13, 16)
   H2O + 1-Docosatetraenoyglycerophosphoethanolamine (22:4, Delta 7, 10, 13, 16) => phosphatidate-LD-TAG pool + Docosatetraenoyl Ethanolamide (22:4, Delta 7, 10, 13, 16)  (extracellular)
   Genes: PLD1 or PLD2
   Evidence: PMID 19126434

80. Formation of Heptadecanoyl Thanolamide (C17:0)
   H2O + 1-Pentadecanoylglycerophosphoethanolamine (C15:0 Pe) => phosphatidate-LD-TAG pool + Heptadecanoyl Thanolamide (C17:0)  (extracellular)
   Genes: PLD1 or PLD2
   Evidence: PMID 19126434

81. Formation of C16:1-Ethanolamide
   H2O + 1-Hexadecenoylglycerophosphoethanolamine (C16:1 Pe, Delta 9) => phosphatidate-LD-TAG pool + Hexadecenoyl Ethanolamide, C16:1-Ethanolamide (Delta 9)  (extracellular)
   Genes: PLD1 or PLD2
   Evidence: PMID 19126434

82. Formation of Oleoyl Ethanolamide
   H2O + 1-Oleoylglycerophosphoethanolamine (Delta 9) => phosphatidate-LD-TAG pool + Oleoyl Ethanolamide  (extracellular)
   Genes: PLD1 or PLD2
   Evidence: PMID 19126434

83. Formation of Linoleoyl Ethanolamide
   H2O + 1-Linoleoylglycerophosphoethanolamine (Delta 9,12) => phosphatidate-LD-TAG pool + Linoleoyl Ethanolamide  (extracellular)
   Genes: PLD1 or PLD2
   Evidence: PMID 19126434

84. Formation of Pentadecanoyl Thanolamide (C15:0)
   H2O + 1-Pentadecanoylglycerophosphoethanolamine (C15:0 Pe) => phosphatidate-LD-TAG pool + Pentadecanoyl Thanolamide (C15:0)  (extracellular)
   Genes: PLD1 or PLD2
   Evidence: PMID 19126434

85. Formation of Palmitoylethanolamide
   H2O + 1-Palmitoylglycerophosphoethanolamine => phosphatidate-LD-TAG pool + Palmitoylethanolamide  (extracellular)
   Genes: PLD1 or PLD2
   Evidence: PMID 19126434

86. Formation of Stearoyl Ethanolamide
   H2O + 1-Stearoylglycerophosphoethanolamine => phosphatidate-LD-TAG pool + Stearoyl Ethanolamide  (extracellular)
   Genes: PLD1 or PLD2
   Evidence: PMID 19126434

87. Formation of C14:0-Ethanolamide
   H2O + 1-Didecanoylglycerophosphoethanolamine (C12:0 Pe) => phosphatidate-LD-TAG pool + C14:0-Ethanolamide, Tetradecanoyl Ethanolamide  (extracellular)
   Genes: PLD1 or PLD2
   Evidence: PMID 19126434

88. Formation of C13:0-Ethanolamide
   H2O + 1-Tridecanoylglycerophosphoethanolamine (C13:0 Pe) => phosphatidate-LD-TAG pool + Tridecanoyl Thanolamide (C13:0)  (extracellular)
   Genes: PLD1 or PLD2
   Evidence: PMID 19126434

89. HMR_7611, EC 3.1.1.47
   2-acetyl-1-alkyl-sn-glycero-3-phosphocholine + H2O => 1-organyl-2-lyso-sn-glycero-3-phosphocholine + acetate + H+  (cytosol)
   Genes: PAFAH1B1 or PAFAH1B3 or PAFAH2 or PAFAH1B2

90. HMR_7613, EC 2.3.1.67
   1-organyl-2-lyso-sn-glycero-3-phosphocholine + acetyl-CoA => 2-acetyl-1-alkyl-sn-glycero-3-phosphocholine + CoA  (cytosol)
   Genes: LPCAT2 or LPCAT1

91. HMR_8518, EC 3.1.1.47
   2-acetyl-1-alkyl-sn-glycero-3-phosphocholine + H2O => 1-alkyl-2-lysoglycerol-3-phosphocholine + acetate + H+  (cytosol)
   Genes: PAFAH1B1 or PAFAH1B3 or PAFAH2 or PAFAH1B2

92. HMR_8521
   1-alkyl-2-lysoglycerol-3-phosphocholine + acetyl-CoA => 2-acetyl-1-alkyl-sn-glycero-3-phosphocholine + CoA  (cytosol)
   Genes: LPCAT2 or LPCAT1 or LPCAT4

Genes: GK5, GK, CHPT1, CEPT1, GPD1L, GPD2, GPAM, GPAT4, ABHD5, AGPAT4, MBOAT2, AGPAT5, AGPAT3, AGPAT2, LCLAT1, AGPAT1, CDS2, PGS1, CRLS1, PLPP1, LPIN2, PLPPR2, PLPPR3, LPIN3, LPIN1, PLPP2, PLPP5, PLPP3, PLPP4, CDIPT, SELENOI, PISD, PTDSS2, PTDSS1, PLD1, PLD3, PLD2, PLD6, PLA2G4C, PLA2G12A, JMJD7-PLA2G4B, PLAAT3, PLA2G6, PLA2G4B, LPCAT2, LPCAT3, LPCAT1, LPCAT4, LYPLA2, PNPLA6, PLA2G15, LYPLA1, PNPLA8, CLCF1, LCAT, GPCPD1, CHKB, CHKA, PCYT1A, ETNK1, ETNK2, PCYT2, PEMT, AKR1A1, AGPS, PAFAH1B1, PAFAH1B3, PAFAH2, PAFAH1B2, TKFC, ACHE, DGKZ, PTPMT1